# Limonene and pinene degradation - Rhodococcus sp. WMMA185
KEGG pathway rhw00903
Organism: Rhodococcus sp. WMMA185 (Prokaryotes > Bacteria > Actinomycetota > Rhodococcus)
Genes are placed on KEGG's reference pathway by orthology. The organism may not use every step.
Class: Metabolism > Metabolism of terpenoids and polyketides

Reactions
  (3S,6R)-6-Isopropenyl-3-methyl-2-oxo-oxepanone => (5R)-6-Hydroxy-5-isopropenyl-2-methylhexanoate. (3S,6R)-6-Isopropenyl-3-methyl-2-oxo-oxepanone + H2O <=> (5R)-6-Hydroxy-5-isopropenyl-2-methylhexanoate (R06391, EC 3.1.1.83). Catalysed by epsilon-lactone hydrolase: BFN03_02880.
  (4R,7R)-4-Isopropenyl-7-methyl-2-oxo-oxepanone => (3R)-6-Hydroxy-3-isopropenyl-heptanoate. (4R,7R)-4-Isopropenyl-7-methyl-2-oxo-oxepanone + H2O <=> (3R)-6-Hydroxy-3-isopropenyl-heptanoate (R06390, EC 3.1.1.83). Catalysed by epsilon-lactone hydrolase: BFN03_02880.
  Perillyl aldehyde => Perillic acid. Perillyl aldehyde + H2O + NAD+ <=> Perillic acid + NADH + H+ (R06366, EC 1.2.1.3). Catalysed by aldehyde dehydrogenase (NAD+): BFN03_11920, BFN03_00735.
  (3S,6S)-6-Isopropenyl-3-methyl-2-oxo-oxepanone => (5S)-6-Hydroxy-5-isopropenyl-2-methylhexanoate. (3S,6S)-6-Isopropenyl-3-methyl-2-oxo-oxepanone + H2O <=> (5S)-6-Hydroxy-5-isopropenyl-2-methylhexanoate (R06393, EC 3.1.1.83). Catalysed by epsilon-lactone hydrolase: BFN03_02880.
  (4S,7R)-4-Isopropenyl-7-methyl-2-oxo-oxepanone => (3S)-6-Hydroxy-3-isopropenyl-heptanoate. (4S,7R)-4-Isopropenyl-7-methyl-2-oxo-oxepanone + H2O <=> (3S)-6-Hydroxy-3-isopropenyl-heptanoate (R06392, EC 3.1.1.83). Catalysed by epsilon-lactone hydrolase: BFN03_02880.
  Limonene-1,2-epoxide => Limonene-1,2-diol. Limonene-1,2-epoxide + H2O <=> Limonene-1,2-diol (R05784, EC 3.3.2.8). Catalysed by limonene-1,2-epoxide hydrolase: BFN03_02220, BFN03_11385.
  (4S)-Limonene-1,2-epoxide => (1R,2R,4S)-Limonene-1,2-diol. (4S)-Limonene-1,2-epoxide + H2O <=> (1R,2R,4S)-Limonene-1,2-diol (R09387, EC 3.3.2.8). Catalysed by limonene-1,2-epoxide hydrolase: BFN03_02220, BFN03_11385.
